Amino sugar and nucleotide sugar metabolism in Pseudomonas fluorescens
Subsystem of Pseudomonas_fluorescens_SBW25_SEED_model (auz107/DS_Lab), a genome-scale metabolic model of Pseudomonas fluorescens. It holds 11 reactions and 12 genes.
The model file names no subsystems; reactions are grouped by the subsystem or pathway that their identifiers have in BiGG, VMH, KEGG or MetaCyc, so a group may be only a fragment of its pathway.

- Acetyl-CoA + D-Glucosamine1-phosphate -> CoA + N-Acetyl-D-glucosamine1-phosphate + H+ in the cytosol_0. Acetyl-CoA:D-glucosamine-1-phosphate N-acetyltransferase (EC 2.3.1.4), encoded by kb|g.392.peg.5238 and kb|g.392.peg.5238.
- N-Acetyl-D-glucosamine1-phosphate + UTP <-> UDP-N-acetylglucosamine + PPi in the cytosol_0. UTP:N-acetyl-alpha-D-glucosamine-1-phosphate uridylyltransferase (EC 2.7.7.23), encoded by kb|g.392.peg.5238 and kb|g.392.peg.5238.
- UDP-N-acetylglucosamine + Phosphoenolpyruvate <-> H+ + Phosphate + UDP-N-acetylglucosamine enolpyruvate in the cytosol_0. Phosphoenolpyruvate:UDP-N-acetyl-D-glucosamine (EC 2.5.1.7), encoded by kb|g.392.peg.667.
- NADP + UDP-MurNAc <-> NADPH + H+ + UDP-N-acetylglucosamine enolpyruvate in the cytosol_0. UDP-N-acetylmuramate:NADP+ oxidoreductase (EC 1.1.1.158), encoded by kb|g.392.peg.3893.
- UDP-N-acetylglucosamine <-> UDP-N-acetyl-D-galactosamine in the cytosol_0. UDP-N-acetyl-D-glucosamine 4-epimerase (EC 5.1.3.7), encoded by kb|g.392.peg.1812 or kb|g.392.peg.3445 or kb|g.392.peg.4948 or kb|g.392.peg.5125.
- UDP-N-acetylglucosamine + H2O -> N-Acetyl-D-mannosamine + UDP in the cytosol_0. UDP-N-acetyl-D-glucosamine 2-epimerase (EC 5.1.3.14), encoded by kb|g.392.peg.128.
- N-Acetyl-D-glucosamine <-> N-Acetyl-D-mannosamine in the cytosol_0. N-Acyl-D-glucosamine 2-epimerase (EC 5.1.3.8), encoded by kb|g.392.peg.4051.
- UDP-N-acetylglucosamine <-> UDP-N-acetyl-D-mannosamine in the cytosol_0. UDP-N-acetyl-D-glucosamine 2-epimerase (EC 5.1.3.14), encoded by kb|g.392.peg.128.
- D-Glucosamine1-phosphate <-> D-Glucosamine phosphate in the cytosol_0. D-Glucosamine 1-phosphate 1,6-phosphomutase (EC 5.4.2.2), encoded by kb|g.392.peg.4804.
- H2O + D-Glucosamine phosphate -> D-fructose-6-phosphate + NH3 in the cytosol_0. D-Glucosamine-6-phosphate ketol-isomerase(deaminating) (EC 3.5.99.6), encoded by kb|g.392.peg.4925.
- N-Acetyl-D-glucosamine 6-phosphate + H2O <-> D-Glucosamine phosphate + Acetate in the cytosol_0. N-Acetyl-D-glucosamine-6-phosphate amidohydrolase (EC 3.5.1.25), encoded by kb|g.392.peg.4764.